One subsystem of iHQW-TK (6) (AlCenme1/SM-GSMM-H.walsbyi), a genome-scale metabolic model of an organism or community that the file does not name: 11 reactions and 6 genes.
The model file names no subsystems; reactions are grouped by the subsystem or pathway that their identifiers have in BiGG, VMH, KEGG or MetaCyc, so a group may be only a fragment of its pathway.

1. Allantoinase, EC 3.5.2.5
   Allantoin + H2O -> Allantoate + H+  (cytosol)

2. N-carbamoylputrescine amidohydrolase
   N-Carbamoylputrescine + 2 H2O + H+ -> Bicarbonate + Ammonium + Putrescine  (cytosol)
   Genes: WP_011570720.1

3. Glutamate dehydrogenase (NAD), EC 1.4.1.2, 1.4.1.3, 1.4.1.4
   L-Glutamate + H2O + Nicotinamide adenine dinucleotide <-> 2-Oxoglutarate + 2 H+ + Nicotinamide adenine dinucleotide - reduced + Ammonia  (cytosol)
   Genes: WP_011571155.1

4. Glycine cleavage system, cytosol, EC 1.4.4.2, 1.8.1.4, 2.1.2.10
   CO2 + 5,10-Methylenetetrahydrofolate + Nicotinamide adenine dinucleotide - reduced + Ammonium -> Glycine + Nicotinamide adenine dinucleotide + 5,6,7,8-Tetrahydrofolate  (cytosol)
   Genes: WP_048066683.1

5. Carboxylic acid dissociation
   CO2 + H2O <-> Carbonic acid  (cytosol)
   Genes: WP_011571312.1

6. Nitric oxide dioxygenase, EC 1.14.12.17
   Nicotinamide adenine dinucleotide - reduced + 2 Nitric oxide + 2 O2 -> H+ + Nicotinamide adenine dinucleotide + 2 Nitrate  (cytosol)
   Genes: WP_011571591.1

7. Ferredoxin-nitrate reductase, EC 1.7.7.2
   2 Reduced ferredoxin + 2 H+ + Nitrate -> 2 Oxidized ferredoxin + H2O + Nitrite  (cytosol)
   Genes: WP_011571470.1

8. Nitrate reductase (NADH), EC 1.7.1.1, 1.7.1.2
   H+ + Nicotinamide adenine dinucleotide - reduced + Nitrate -> H2O + Nicotinamide adenine dinucleotide + Nitrite  (cytosol)
   Genes: WP_011571470.1

9. Nitric oxide dioxygenase, EC 1.14.12.17
   Nicotinamide adenine dinucleotide phosphate - reduced + 2 Nitric oxide + 2 O2 -> H+ + Nicotinamide adenine dinucleotide phosphate + 2 Nitrate  (cytosol)
   Genes: WP_011571591.1

10. Nitrite Reductase (Ubiquinole-8, periplasm)
   2 H+ [periplasm] + Nitrite [periplasm] + 3 Ubiquinol-8 [cytosol] -> 2 H2O [periplasm] + Ammonium [periplasm] + 3 Ubiquinone-8 [cytosol]

11. Ureidoglycolate hydrolase, EC 3.5.1.116, 3.5.3.19
   H2O + 2 H+ + (-)-Ureidoglycolate -> CO2 + Glyoxylate + 2 Ammonium  (cytosol)

Genes: WP_011570720.1, WP_011571155.1, WP_048066683.1, WP_011571312.1, WP_011571470.1, WP_011571591.1

Subsystem: Nitrogen metabolism